One subsystem of PlantCoreMetabolism v1.3.0 (NAMlab/PlantEd), a genome-scale metabolic model of an organism or community that the file does not name: 12 reactions.

- NAD + PROPIONYL-COA => PROTON + NADH + ACRYLYL-COA in the peroxisome. PROPCOASYN-RXN:NIL (EC 1.3.99.3), no gene assigned.
- 3-HYDROXY-PROPIONYL-COA <=> WATER + 4 PROTON + ACRYLYL-COA in the peroxisome. RXN-6383:NIL (EC 4.2.1.17), no gene assigned.
- 3-HYDROXY-PROPIONYL-COA + WATER => 5 PROTON + 3-HYDROXY-PROPIONATE + CO-A in the peroxisome. RXN-6384:NIL (EC 3.1.2.4), no gene assigned.
- 3-HYDROXY-PROPIONATE + NAD => PROTON + MALONATE-S-ALD + NADH in the mitochondrion. 3-HYDROXYPROPIONATE-DEHYDROGENASE-RXN:NIL (EC 1.1.1.59), no gene assigned.
- NAD + PROPIONYL-COA => NADH + ACRYLYL-COA + PROTON in the peroxisome. PROPCOASYN-RXN:NIL (EC 1.3.99.3), no gene assigned.
- 3-HYDROXY-PROPIONYL-COA <=> WATER + 4 PROTON + ACRYLYL-COA in the peroxisome. RXN-6383:NIL (EC 4.2.1.17), no gene assigned.
- 3-HYDROXY-PROPIONYL-COA + WATER => 3-HYDROXY-PROPIONATE + 5 PROTON + CO-A in the peroxisome. RXN-6384:NIL (EC 3.1.2.4), no gene assigned.
- 3-HYDROXY-PROPIONATE + NAD => PROTON + MALONATE-S-ALD + NADH in the mitochondrion. 3-HYDROXYPROPIONATE-DEHYDROGENASE-RXN:NIL (EC 1.1.1.59), no gene assigned.
- NAD + PROPIONYL-COA => NADH + ACRYLYL-COA + PROTON in the peroxisome. PROPCOASYN-RXN:NIL (EC 1.3.99.3), no gene assigned.
- 3-HYDROXY-PROPIONYL-COA <=> WATER + 4 PROTON + ACRYLYL-COA in the peroxisome. RXN-6383:NIL (EC 4.2.1.17), no gene assigned.
- 3-HYDROXY-PROPIONYL-COA + WATER => 3-HYDROXY-PROPIONATE + 5 PROTON + CO-A in the peroxisome. RXN-6384:NIL (EC 3.1.2.4), no gene assigned.
- 3-HYDROXY-PROPIONATE + NAD => PROTON + MALONATE-S-ALD + NADH in the mitochondrion. 3-HYDROXYPROPIONATE-DEHYDROGENASE-RXN:NIL (EC 1.1.1.59), no gene assigned.

Subsystem: -alaninebiosynthesisII